octanoyl-[acyl-carrier protein] biosynthesis (mitochondria, yeast) in an organism or community that the file does not name
Subsystem of 380_genome (pavan-kumar-s/community_modelling), a genome-scale metabolic model of an organism or community that the file does not name. It holds 37 reactions and 4 genes.

1. (3R)-3-Hydroxybutanoyl-[acyl-carrier-protein] hydro-lyase (rxn05329_c0), EC 4.2.1.59, 4.2.1.58, 4.2.1.60, 4.2.1.61
   (R)-3-Hydroxybutanoyl-[acyl-carrier protein] => H2O + But-2-enoyl-[acyl-carrier protein]  (cytosol)

2. 3-hydroxyacyl-[acyl-carrier-protein] dehydratase (n-C4:0) (rxn07981_c0), EC 4.2.1.59, 4.2.1.58, 4.2.1.60, 4.2.1.61
   (R)-3-Hydroxyacyl-[acyl-carrier protein] <=> H2O + But-2-enoyl-[acyl-carrier protein]  (cytosol)

3. (3R)-3-Hydroxybutanoyl-[acyl-carrier-protein] hydro-lyase (rxn05330_c0), EC 2.3.1.86
   D-3-Hydroxyhexanoyl-[acp] <=> H2O + (2E)-Hexenoyl-[acp]  (cytosol)
   Genes: NODE_2_308387_309877 or NODE_2_112992_112093

4. Hexanoyl-[acyl-carrier protein]:oxoacyl- and enoyl-reducing and thioester-hydrolysing) (rxn05357_c0), EC 2.3.1.86, 2.3.1.85
   H+ + NADPH + (2E)-Hexenoyl-[acp] => NADP + Hexanoyl-ACP  (cytosol)
   Genes: NODE_2_112992_112093

5. hexanoyl-[acyl-carrier protein]:malonyl-[acyl-carrier-protein] C-acyltransferase (decarboxylating) (rxn05350_c0), EC 2.3.1.179, 2.3.1.41
   H+ + Hexanoyl-ACP + Malonyl-acyl-carrierprotein- => CO2 + 3-oxooctanoyl-acp + ACP  (cytosol)
   Genes: NODE_2_308387_309877 or NODE_2_112992_112093 or NODE_6_223639_224862 or NODE_6_219648_220580

6. (3R)-3-Hydroxypalmitoyl-[acyl-carrier-protein] hydro-lyase (rxn05332_c0), EC 2.3.1.86
   R-3-hydroxypalmitoyl-acyl-carrierprotein- <=> H2O + (2E)-Hexadecenoyl-[acp]  (cytosol)
   Genes: NODE_2_308387_309877 or NODE_2_112992_112093

7. Hexadecanoyl-[acyl-carrier protein:malonyl-CoA C-acyltransferase(decarboxylating, oxoacyl- and enoyl-reducing and thioester-hydrolysing) (rxn05354_c0), EC 2.3.1.86, 2.3.1.85
   H+ + NADPH + (2E)-Hexadecenoyl-[acp] => NADP + hexadecanoyl-acp  (cytosol)
   Genes: NODE_2_112992_112093

8. (3R)-3-Hydroxybutanoyl-[acyl-carrier-protein] hydro-lyase (rxn05333_c0), EC 2.3.1.86
   (R)-3-Hydroxydecanoyl-[acyl-carrier protein] <=> H2O + (2E)-Decenoyl-[acp]  (cytosol)
   Genes: NODE_2_308387_309877 or NODE_2_112992_112093

9. Decanoyl-[acyl-carrier protein]:malonyl-CoA C-acyltransferase(decarboxylating, oxoacyl- and enoyl-reducing and thioester-hydrolysing) (rxn05356_c0), EC 2.3.1.86, 2.3.1.85
   H+ + NADPH + (2E)-Decenoyl-[acp] => NADP + Decanoyl-ACP  (cytosol)
   Genes: NODE_2_112992_112093

10. Decanoyl-[acyl-carrier protein]:malonyl-[acyl-carrier-protein] C-acyltransferase (decarboxylating) (rxn05348_c0), EC 2.3.1.179, 2.3.1.41
   H+ + Decanoyl-ACP + Malonyl-acyl-carrierprotein- => CO2 + 3-oxododecanoyl-acp + ACP  (cytosol)
   Genes: NODE_2_308387_309877 or NODE_2_112992_112093 or NODE_6_223639_224862 or NODE_6_219648_220580

11. (3R)-3-Hydroxybutanoyl-[acyl-carrier-protein] hydro-lyase (rxn05334_c0), EC 2.3.1.86
   (R)-3-Hydroxyoctanoyl-[acyl-carrier protein] => H2O + (2E)-Octenoyl-[acp]  (cytosol)
   Genes: NODE_2_308387_309877 or NODE_2_112992_112093

12. Octanoyl-[acyl-carrier protein]:malonyl-CoA C-acyltransferase(decarboxylating, oxoacyl- and enoyl-reducing and thioester-hydrolysing) (rxn05352_c0), EC 2.3.1.86, 2.3.1.85
   H+ + NADPH + (2E)-Octenoyl-[acp] => NADP + Octanoyl-ACP  (cytosol)
   Genes: NODE_2_112992_112093

13. Octanoyl-[acyl-carrier protein]:malonyl-[acyl-carrier-protein] C-acyltransferase (decarboxylating) (rxn05343_c0), EC 2.3.1.179, 2.3.1.41
   H+ + Octanoyl-ACP + Malonyl-acyl-carrierprotein- => CO2 + 3-oxodecanoyl-acp + ACP  (cytosol)
   Genes: NODE_2_308387_309877 or NODE_2_112992_112093 or NODE_6_223639_224862 or NODE_6_219648_220580

14. (3R)-3-Hydroxypalmitoyl-[acyl-carrier-protein] hydro-lyase (rxn05335_c0), EC 2.3.1.86
   HMA <=> H2O + (2E)-Tetradecenoyl-[acp]  (cytosol)
   Genes: NODE_2_308387_309877 or NODE_2_112992_112093

15. Tetradecanoyl-[acyl-carrier protein]:malonyl-CoA C-acyltransferase(decarboxylating, oxoacyl- and enoyl-reducing and thioester-hydrolysing) (rxn05351_c0), EC 2.3.1.86, 2.3.1.85
   H+ + NADPH + (2E)-Tetradecenoyl-[acp] => NADP + Myristoyl-ACP  (cytosol)
   Genes: NODE_2_112992_112093

16. Tetradecanoyl-[acyl-carrier protein]:malonyl-[acyl-carrier-protein] C-acyltransferase (decarboxylating) (rxn05344_c0), EC 2.3.1.179, 2.3.1.41
   H+ + Myristoyl-ACP + Malonyl-acyl-carrierprotein- => CO2 + 3-oxohexadecanoyl-acp + ACP  (cytosol)
   Genes: NODE_2_308387_309877 or NODE_2_112992_112093 or NODE_6_223639_224862 or NODE_6_219648_220580

17. butyryl-[acyl-carrier protein]:malonyl-[acyl-carrier-protein] C-acyltransferase (decarboxylating) (rxn05346_c0), EC 2.3.1.179, 2.3.1.41
   H+ + Butyryl-ACP + Malonyl-acyl-carrierprotein- => CO2 + 3-Oxohexanoyl-[acp] + ACP  (cytosol)
   Genes: NODE_2_308387_309877 or NODE_2_112992_112093 or NODE_6_223639_224862 or NODE_6_219648_220580

18. Dodecanoyl-[acyl-carrier protein]: malonyl-CoA C-acyltransferase(decarboxylating, oxoacyl- and enoyl-reducing and thioester-hydrolysing) (rxn05355_c0), EC 2.3.1.86, 2.3.1.85
   H+ + NADPH + (2E)-Dodecenoyl-[acp] => NADP + Dodecanoyl-ACP  (cytosol)
   Genes: NODE_2_112992_112093

19. dodecanoyl-[acyl-carrier-protein]:malonyl-[acyl-carrier-protein] C-acyltransferase (decarboxylating) (rxn05345_c0), EC 2.3.1.179, 2.3.1.41
   H+ + Dodecanoyl-ACP + Malonyl-acyl-carrierprotein- => CO2 + 3-oxotetradecanoyl-acp + ACP  (cytosol)
   Genes: NODE_2_308387_309877 or NODE_2_112992_112093 or NODE_6_223639_224862 or NODE_6_219648_220580

20. (3R)-3-Hydroxypalmitoyl-[acyl-carrier protein] hydro-lyase (rxn06698_c0), EC 4.2.1.59, 4.2.1.58, 4.2.1.60, 4.2.1.61
   R-3-hydroxypalmitoyl-acyl-carrierprotein- <=> H2O + 2-Hexadecenoyl-[acyl-carrier protein]  (cytosol)

21. 3-hydroxyacyl-[acyl-carrier-protein] dehydratase (n-C12:1) (rxn07976_c0), EC 4.2.1.59, 4.2.1.58, 4.2.1.60, 4.2.1.61
   (R)-3-hydroxy-cis-dodec-5-enoyl-[acyl-carrier protein] => H2O + trans-3-cis-5-dodecenoyl-[acyl-carrier protein]  (cytosol)

22. 3-hydroxyacyl-[acyl-carrier-protein] dehydratase (n-C14:1) (rxn07977_c0), EC 4.2.1.59, 4.2.1.58, 4.2.1.60, 4.2.1.61
   (R)-3-hydroxy-cis-myristol-7-eoyl-[acyl-carrier protein] => H2O + trans-3-cis-7-myristoleoyl-[acyl-carrier protein]  (cytosol)

23. 3-hydroxyacyl-[acyl-carrier-protein] dehydratase (n-C16:1) (rxn07978_c0), EC 4.2.1.59, 4.2.1.58, 4.2.1.60, 4.2.1.61
   (R)-3-hydroxy-cis-palm-9-eoyl-[acyl-carrier protein] => H2O + trans-3-cis-9-palmitoleoyl-[acyl-carrier protein]  (cytosol)

24. 3-hydroxyacyl-[acyl-carrier-protein] dehydratase (n-C18:0) (rxn07979_c0), EC 4.2.1.59, 4.2.1.58, 4.2.1.60, 4.2.1.61
   R-3-Hydroxyoctadecanoyl-acyl-carrierprotein- => H2O + trans-octadec-2-enoyl-[acyl-carrier protein]  (cytosol)

25. 3-hydroxyacyl-[acyl-carrier-protein] dehydratase (n-C18:1) (rxn07980_c0), EC 4.2.1.59, 4.2.1.58, 4.2.1.60, 4.2.1.61
   (R)-3-hydroxy-cis-vacc-11-enoyl-[acyl-carrier protein] => H2O + trans-3-cis-11-vacceoyl-[acyl-carrier protein]  (cytosol)

26. 3-oxoacyl-[acyl-carrier-protein] synthase (n-C12:1) (rxn07997_c0), EC 2.3.1.179, 2.3.1.41
   H+ + Malonyl-acyl-carrierprotein- + cis-dec-3-enoyl-[acyl-carrier protein] => CO2 + ACP + 3-oxo-cis-dodec-5-enoyl-[acyl-carrier protein]  (cytosol)
   Genes: NODE_6_223639_224862

27. 3-oxoacyl-[acyl-carrier-protein] synthase (n-C14:1) (rxn07998_c0), EC 2.3.1.179, 2.3.1.41
   H+ + Malonyl-acyl-carrierprotein- + cis-dodec-5-enoyl-[acyl-carrier protein] => CO2 + ACP + 3-oxo-cis-myristol-7-eoyl-[acyl-carrier protein]  (cytosol)
   Genes: NODE_6_223639_224862

28. 3-oxoacyl-[acyl-carrier-protein] synthase (n-C16:1) (rxn08000_c0), EC 2.3.1.179, 2.3.1.41
   H+ + Malonyl-acyl-carrierprotein- + Tetradecenoyl-ACP => CO2 + ACP + 3-oxo-cis-palm-9-eoyl-[acyl-carrier protein]  (cytosol)
   Genes: NODE_6_223639_224862

29. 3-oxoacyl-[acyl-carrier-protein] synthase (n-C18:0) (rxn08001_c0), EC 2.3.1.179, 2.3.1.41
   H+ + Malonyl-acyl-carrierprotein- + Palmitoyl-ACP => CO2 + ACP + 3-Oxooctadecanoyl-[acyl-carrier protein]  (cytosol)
   Genes: NODE_6_223639_224862

30. 3-oxoacyl-[acyl-carrier-protein] synthase (n-C18:1) (rxn08002_c0), EC 2.3.1.179, 2.3.1.41
   H+ + Malonyl-acyl-carrierprotein- + Hexadecenoyl-ACP => CO2 + ACP + 3-oxo-cis-vacc-11-enoyl-[acyl-carrier protein]  (cytosol)
   Genes: NODE_6_223639_224862

31. b-ketoacyl synthetase (Iso-C14:0) (rxn13667_c0), EC 2.3.1.179, 2.3.1.41
   12 H+ + 8 NADPH + 4 Malonyl-acyl-carrierprotein- + Iso-C6:0 ACP => 4 H2O + 4 CO2 + 8 NADP + 4 ACP + Iso-C14:0 ACP  (cytosol)
   Genes: NODE_6_223639_224862

32. b-ketoacyl synthetase (Iso-C15:0) (rxn13668_c0), EC 2.3.1.179, 2.3.1.41
   12 H+ + 8 NADPH + 4 Malonyl-acyl-carrierprotein- + Iso-C7:0 ACP => 4 H2O + 4 CO2 + 8 NADP + 4 ACP + iso-C15:0 ACP  (cytosol)
   Genes: NODE_6_223639_224862

33. b-ketoacyl synthetase (C15:0) (rxn13669_c0), EC 2.3.1.179, 2.3.1.41
   15 H+ + 10 NADPH + 5 Malonyl-acyl-carrierprotein- + Fatty Acid (n-C5:0 ACP) => 5 H2O + 5 CO2 + 10 NADP + 5 ACP + pentadecanoyl-ACP (n-C15:0ACP)  (cytosol)
   Genes: NODE_6_223639_224862

34. b-ketoacyl synthetase (Iso-C16:0) (rxn13671_c0), EC 2.3.1.179, 2.3.1.41
   15 H+ + 10 NADPH + 5 Malonyl-acyl-carrierprotein- + Iso-C6:0 ACP => 5 H2O + 5 CO2 + 10 NADP + 5 ACP + Iso-C16:0 ACP  (cytosol)
   Genes: NODE_6_223639_224862

35. b-ketoacyl synthetase (C17:0) (rxn13673_c0), EC 2.3.1.179, 2.3.1.41
   18 H+ + 12 NADPH + 6 Malonyl-acyl-carrierprotein- + Fatty Acid (n-C5:0 ACP) => 6 H2O + 6 CO2 + 12 NADP + 6 ACP + heptadecanoyl-ACP (n-C17:0ACP)  (cytosol)
   Genes: NODE_6_223639_224862

36. MALONYL-ACPDECARBOX-RXN (rxn27984_c0), EC 2.3.1.179, 2.3.1.41
   H+ + Malonyl-acyl-carrierprotein- => CO2 + Acetyl-ACP  (cytosol)
   Genes: NODE_6_223639_224862

37. Acyl-[acyl-carrier-protein]:malonyl-[acyl-carrier-protein] C-acyltransferase (decarboxylating) (rxn05347_c0), EC 2.3.1.179, 2.3.1.41
   H+ + Malonyl-acyl-carrierprotein- + Acetyl-ACP => CO2 + Acetoacetyl-ACP + ACP  (cytosol)
   Genes: NODE_2_308387_309877 or NODE_2_112992_112093 or NODE_6_223639_224862 or NODE_6_219648_220580

Genes: NODE_2_308387_309877, NODE_2_112992_112093, NODE_6_223639_224862, NODE_6_219648_220580